Lactobacillus siliginis strain DSM 22696 (Tjmoutinho/Lactobacillus): Pentose phosphate pathway
Organism: Furfurilactobacillus siliginis
18 reactions and 20 genes.
The model file names no subsystems; reactions are grouped by the subsystem or pathway that their identifiers have in BiGG, VMH, KEGG or MetaCyc, so a group may be only a fragment of its pathway.

1. beta-D-Glucose:NAD+ 1-oxoreductase, EC 1.1.1.118, 1.1.1.47
   NAD + beta-D-Glucose <=> NADH + H+ + Gluconolactone  (cytosol)
   Genes: 348151_._3_._peg_._233 or 348151_._3_._peg_._233

2. beta-D-Glucose:NADP+ 1-oxoreductase, EC 1.1.1.119, 1.1.1.47
   NADP + beta-D-Glucose <=> NADPH + H+ + Gluconolactone  (cytosol)
   Genes: 348151_._3_._peg_._233 or 348151_._3_._peg_._233

3. ATP:D-ribose 5-phosphotransferase, EC 2.7.1.15
   ATP + D-Ribose <=> ADP + H+ + ribose-5-phosphate  (cytosol)
   Genes: 348151_._3_._peg_._1608

4. ATP:D-ribose-5-phosphate diphosphotransferase, EC 2.7.6.1
   ATP + ribose-5-phosphate <=> AMP + H+ + PRPP  (cytosol)
   Genes: 348151_._3_._peg_._1573 or 348151_._3_._peg_._1704

5. Sedoheptulose-7-phosphate:D-glyceraldehyde-3-phosphate glycolaldehyde transferase, EC 2.2.1.1
   Glyceraldehyde3-phosphate + Sedoheptulose7-phosphate <=> ribose-5-phosphate + D-Xylulose5-phosphate  (cytosol)
   Genes: 348151_._3_._peg_._1592 or 348151_._3_._peg_._1926

6. D-Ribose 1,5-phosphomutase, EC 5.4.2.2, 5.4.2.7
   Ribose 1-phosphate <=> ribose-5-phosphate  (cytosol)
   Genes: 348151_._3_._peg_._1596 or 348151_._3_._peg_._780

7. D-Ribulose-5-phosphate 3-epimerase, EC 5.1.3.1
   D-Ribulose5-phosphate <=> D-Xylulose5-phosphate  (cytosol)
   Genes: 348151_._3_._peg_._788

8. D-Xylulose 5-phosphate D-glyceraldehyde-3-phosphate-lyase (adding phosphate; acetyl-phosphate-forming), EC 4.1.2.22, 4.1.2.9
   Phosphate + D-Xylulose5-phosphate => H2O + Glyceraldehyde3-phosphate + Acetylphosphate  (cytosol)
   Genes: 348151_._3_._peg_._1478

9. sedoheptulose-7-phosphate:D-glyceraldehyde-3-phosphate glyceronetransferase, EC 2.2.1.2
   Glyceraldehyde3-phosphate + Sedoheptulose7-phosphate <=> D-fructose-6-phosphate + D-Erythrose4-phosphate  (cytosol)
   Genes: 348151_._3_._peg_._1591

10. 2-deoxy-D-ribose-5-phosphate acetaldehyde-lyase (D-glyceraldehyde-3-phosphate-forming), EC 4.1.2.4
   deoxyribose-5-phosphate <=> Acetaldehyde + Glyceraldehyde3-phosphate  (cytosol)
   Genes: 348151_._3_._peg_._1595

11. ATP:2-dehydro-3-deoxy-D-gluconate 6-phosphotransferase, EC 2.7.1.178, 2.7.1.45
   ATP + 2-keto-3-deoxygluconate <=> ADP + H+ + 2-Keto-3-deoxy-6-phosphogluconate  (cytosol)
   Genes: 348151_._3_._peg_._329 or 348151_._3_._peg_._891

12. ATP:(R)-glycerate 2-phosphotransferase, EC 2.7.1.-, 2.7.1.165, 2.7.1.31
   ATP + Glycerate <=> ADP + H+ + 2-Phospho-D-glycerate  (cytosol)
   Genes: 348151_._3_._peg_._1678

13. 2-Deoxy-D-ribose 1-phosphate 1,5-phosphomutase, EC 5.4.2.7
   deoxyribose-1-phosphate <=> deoxyribose-5-phosphate  (cytosol)
   Genes: 348151_._3_._peg_._1596

14. Deoxyribokinase, EC 2.7.1.15
   ADP + H+ + deoxyribose-5-phosphate <=> ATP + Thyminose  (cytosol)
   Genes: 348151_._3_._peg_._1608

15. ATP:D-Gluconate 6-phosphotransferase, EC 2.7.1.12
   ATP + GLCN <=> ADP + H+ + 6-Phospho-D-gluconate  (cytosol)
   Genes: 348151_._3_._peg_._338 or 348151_._3_._peg_._338

16. 6-Phospho-D-gluconate:NADP+ 2-oxidoreductase (decarboxylating), EC 1.1.1.351, 1.1.1.44
   NADP + 6-Phospho-D-gluconate => NADPH + CO2 + D-Ribulose5-phosphate  (cytosol)
   Genes: 348151_._3_._peg_._1585 or 348151_._3_._peg_._654

17. beta-D-Glucose-6-phosphate:NADP+ 1-oxoreductase, EC 1.1.1.49
   NADP + beta-D-Glucose 6-phosphate <=> NADPH + H+ + 6-phospho-D-glucono-1-5-lactone  (cytosol)
   Genes: 348151_._3_._peg_._694

18. 6-Phospho-D-glucono-1,5-lactone lactonohydrolase, EC 3.1.1.31
   H2O + 6-phospho-D-glucono-1-5-lactone => H+ + 6-Phospho-D-gluconate  (cytosol)
   Genes: 348151_._3_._peg_._1530